A KEGG organism pathway
Organism: Sphingobium sp. MI1205 (Prokaryotes > Bacteria > Alphaproteobacteria > Sphingobium)
Projected from a reference pathway through KEGG orthologs, so not all of it need apply to this organism.

## Reactions
Propenoyl-CoA <=> 3-Hydroxypropionyl-CoA. 3-Hydroxypropionyl-CoA <=> Propenoyl-CoA + H2O (R03045, EC 4.2.1.17). Catalysed by enoyl-CoA hydratase: K663_09875, K663_17056, K663_20143; 3-hydroxyacyl-CoA dehydrogenase / enoyl-CoA hydratase / 3-hydroxybutyryl-CoA epimerase: K663_09905, K663_16070.
3-Oxopropanoate => Acetyl-CoA. 3-Oxopropanoate + CoA + NAD+ <=> Acetyl-CoA + CO2 + NADH + H+ (R00705, EC 1.2.1.18, 1.2.1.27). Catalysed by malonate-semialdehyde dehydrogenase (acetylating) / methylmalonate-semialdehyde dehydrogenase: K663_17041, K663_18871, K663_20158.
3-Oxopropanoate => Acetyl-CoA. 3-Oxopropanoate + CoA + NADP+ <=> Acetyl-CoA + CO2 + NADPH + H+ (R00706, EC 1.2.1.18). Catalysed by malonate-semialdehyde dehydrogenase (acetylating) / methylmalonate-semialdehyde dehydrogenase: K663_17041, K663_18871, K663_20158.
beta-Alanine => Pantothenate. ATP + (R)-Pantoate + beta-Alanine <=> AMP + Diphosphate + Pantothenate (R02473, EC 6.3.2.1). Catalysed by pantoate--beta-alanine ligase: K663_16485.
3-Aminopropanal => beta-Alanine. 3-Aminopropanal + NAD+ + H2O <=> beta-Alanine + NADH + H+ (R00904, EC 1.2.1.3). Catalysed by aldehyde dehydrogenase (NAD+): K663_05895.
4-Aminobutyraldehyde => 4-Aminobutanoate. 4-Aminobutyraldehyde + NAD+ + H2O <=> 4-Aminobutanoate + NADH + H+ (R02549, EC 1.2.1.3). Catalysed by aldehyde dehydrogenase (NAD+): K663_05895.

The pathway described above: beta-Alanine metabolism - Sphingobium sp. MI1205
KEGG pathway spmi00410
Class: Metabolism > Metabolism of other amino acids
